One subsystem of GCF_964252575.1 (pascalaldo/bigg_models_data), a genome-scale metabolic model of an organism or community that the file does not name: 8 reactions and 6 genes.
The model file names no subsystems; reactions are grouped by the subsystem or pathway that their identifiers have in BiGG, VMH, KEGG or MetaCyc, so a group may be only a fragment of its pathway.

1. Beta glucosidase  cellobiose, EC 3.2.1.21, 3.2.1.74
   Cellobiose + H2O → 2 D-Glucose  (extracellular space)
   Genes: CLOINNGCF_964252575_01890 or CLOINNGCF_964252575_03575

2. Beta glucosidase  methyl alpha D glucoside, EC 3.2.1.21
   H2O + Alpha Methyl D glucoside → D-Glucose + Methanol  (extracellular space)
   Genes: CLOINNGCF_964252575_03575

3. Beta glucosidase, EC 3.2.1.21
   H2O + Beta Methylglucoside → D-Glucose + Methanol  (extracellular space)
   Genes: CLOINNGCF_964252575_03575

4. Glyoxalate carboligase, EC 4.1.1.47
   2 Glyoxylate + H+ → 2 Hydroxy 3 oxopropanoate + CO2  (cytosol)

5. 2 hydroxy 3 oxopropionate reductase  NAD, EC 1.1.1.60
   (R)-Glycerate + Nicotinamide adenine dinucleotide ⇌ 2 Hydroxy 3 oxopropanoate + H+ + Nicotinamide adenine dinucleotide - reduced  (cytosol)
   Genes: CLOINNGCF_964252575_18250

6. Inositol catabolic reactions  lumped
   2-Inosose + ATP → ADP + Dihydroxyacetone phosphate + 2 H+ + Malonate semialdehyde  (cytosol)
   Genes: CLOINNGCF_964252575_10000

7. B phosphoglucomutase, EC 5.4.2.6
   Beta D glucose 6 phosphate ⇌ Beta D Glucose 1 phosphate  (cytosol)
   Genes: CLOINNGCF_964252575_03605

8. Salicin 6 phosphate glucohydrolase, EC 3.2.1.86
   H2O + Salicin 6-phosphate → 2 Hydroxymethyl phenol + D-Glucose 6-phosphate  (cytosol)
   Genes: CLOINNGCF_964252575_03575 or CLOINNGCF_964252575_08495 or (CLOINNGCF_964252575_03575 and CLOINNGCF_964252575_08495)

Genes: CLOINNGCF_964252575_01890, CLOINNGCF_964252575_03575, CLOINNGCF_964252575_18250, CLOINNGCF_964252575_10000, CLOINNGCF_964252575_03605, CLOINNGCF_964252575_08495

Subsystem: Carbohydrates and related molecules